Pathway: Arabinogalactan biosynthesis - Mycobacterium - Marivivens sp. LCG002
KEGG pathway malc00572
Organism: Marivivens sp. LCG002 (Prokaryotes > Bacteria > Alphaproteobacteria > Marivivens)
Genes are placed on KEGG's reference pathway by orthology. The organism may not use every step.
Class: Metabolism > Glycan biosynthesis and metabolism

Just like lipoarabinomannan (map00571), arabinogalactan (AG) is a major heteropolysaccharide found on the mycobacterium cell wall. AG consists of a linear galactan chain of galactofuranosyl (Galf) residues covalently connected to peptidoglycan (PG), with branches of three similar arabinan chains comprising arabinofuranosyl (Araf) residues. The non-reducing ends of arabinans are often covalently attached to the long fatty acids of mycolic acids. Thus, the covalently linked network of PG and mycolylated AG, termed the mycolyl-arabinogalactan-peptidoglycan (mAGP) complex, forms an exceptionally robust cell wall and provides a permeability barrier to antibiotics.

Reactions:
- Rhamnosyl-N-acetyl-glucosaminyl-decaprenyl diphosphate + UDP-alpha-D-galactofuranose => Glycolipid 3. UDP-alpha-D-galactofuranose + Rhamnosyl-N-acetyl-glucosaminyl-decaprenyl diphosphate <=> UDP + Glycolipid 3 (R12078, EC 2.4.1.287). Catalysed by rhamnopyranosyl-N-acetylglucosaminyl-diphospho-decaprenol beta-1,3/1,4-galactofuranosyltransferase: QQG91_14585.
- Glycolipid 3 => Glycolipid 4. UDP-alpha-D-galactofuranose + Glycolipid 3 <=> UDP + Glycolipid 4 (R12079, EC 2.4.1.287). Catalysed by rhamnopyranosyl-N-acetylglucosaminyl-diphospho-decaprenol beta-1,3/1,4-galactofuranosyltransferase: QQG91_14585.
